Cardiolipin Biosynthesis CL(16:0/20:4(5Z,8Z,11Z,14Z)/18:2(9Z,12Z)/18:2(9Z,11Z)) (SMP0207444)

Organism: Homo sapiens
Category: Metabolite Pathway / Metabolic

Description
Cardiolipin (CL) is an important component of the inner mitochondrial membrane where it constitutes about 20% of the total lipid composition. It is essential for the optimal function of numerous enzymes that are involved in mitochondrial energy metabolism (Wikipedia). Cardiolipin biosynthesis occurs mainly in the mitochondria, but there also exists an alternative synthesis route for CDP-diacylglycerol that takes place in the endoplasmic reticulum. This second route may supplement this pathway. All membrane-localized enzymes are coloured dark green in the image. First, dihydroxyacetone phosphate (or glycerone phosphate) from glycolysis is used by the cytosolic enzyme glycerol-3-phosphate dehydrogenase [NAD(+)] to synthesize sn-glycerol 3-phosphate. Second, the mitochondrial outer membrane enzyme glycerol-3-phosphate acyltransferase esterifies an acyl-group to the sn-1 position of sn-glycerol 3-phosphate to form 1-acyl-sn-glycerol 3-phosphate (lysophosphatidic acid or LPA). Third, the enzyme 1-acyl-sn-glycerol-3-phosphate acyltransferase converts LPA into phosphatidic acid (PA or 1,2-diacyl-sn-glycerol 3-phosphate) by esterifying an acyl-group to the sn-2 position of the glycerol backbone. PA is then transferred to the inner mitochondrial membrane to continue cardiolipin synthesis. Fourth, magnesium-dependent phosphatidate cytidylyltransferase catalyzes the conversion of PA into CDP-diacylglycerol. Fifth, CDP-diacylglycerol--glycerol-3-phosphate 3-phosphatidyltransferase synthesizes phosphatidylglycerophosphate (PGP). Sixth, phosphatidylglycerophosphatase and protein-tyrosine phosphatase dephosphorylates PGP to form phosphatidylglycerol (PG). Last, cardiolipin synthase catalyzes the synthesis of cardiolipin by transferring a phosphatidyl group from a second CDP-diacylglycerol to PG. It requires a divalent metal cation cofactor.

Proteins
Glycerol-3-phosphate dehydrogenase [NAD(+)], cytoplasmic (GPD1, P21695); 1-Acyl-sn-glycerol-3-phosphate acyltransferase epsilon (AGPAT5, Q9NUQ2); Phosphatidate cytidylyltransferase 2 (CDS2, O95674); CDP-diacylglycerol--glycerol-3-phosphate 3-phosphatidyltransferase, mitochondrial (PGS1, Q32NB8); Phosphatidylglycerophosphatase and protein-tyrosine phosphatase 1 (PTPMT1, Q8WUK0); Cardiolipin synthase (CRLS1, Q9UJA2); Glycerol-3-phosphate acyltransferase

Genes in the diagram
GPAM

Metabolites
Arachidonyl-CoA; CDP-DG(16:0/20:4(5Z,8Z,11Z,14Z)); Coenzyme A; Cytidine monophosphate; Cytidine triphosphate; Dihydroxyacetone phosphate; Glycerol 3-phosphate; Hydrogen Ion; LysoPA(16:0/0:0); NAD; NADH; PA(16:0/20:4(5Z,8Z,11Z,14Z)); PG(16:0/16:0); PGP(16:0/20:4(5Z,8Z,11Z,14Z)); Phosphate; Pyrophosphate; Water

Reactions among these elements
1. Dihydroxyacetone phosphate + NADH => Glycerol 3-phosphate + NAD; catalyst: Glycerol-3-phosphate dehydrogenase [NAD(+)], cytoplasmic (GPD1)
2. LysoPA(16:0/0:0) + Arachidonyl-CoA => PA(16:0/20:4(5Z,8Z,11Z,14Z)) + Coenzyme A; catalyst: 1-Acyl-sn-glycerol-3-phosphate acyltransferase epsilon (AGPAT5)
3. Cytidine triphosphate + PA(16:0/20:4(5Z,8Z,11Z,14Z)) => Pyrophosphate + CDP-DG(16:0/20:4(5Z,8Z,11Z,14Z)); catalyst: Phosphatidate cytidylyltransferase 2 (CDS2)
4. CDP-DG(16:0/20:4(5Z,8Z,11Z,14Z)) + Glycerol 3-phosphate => PGP(16:0/20:4(5Z,8Z,11Z,14Z)) + Cytidine monophosphate; catalyst: CDP-diacylglycerol--glycerol-3-phosphate 3-phosphatidyltransferase, mitochondrial (PGS1)

References
PMID 16678169, PMID 21173190, PMID 22409430, PMID 18238778, PMID 24549054, PMID 7772607, PMID 14702039, PMID 17974005